Pentose phosphate pathway in Pseudomonas fluorescens
Subsystem of Pseudomonas fluorescens PfO-1 (ModelSEED/ProjectNotebooks), a genome-scale metabolic model of Pseudomonas fluorescens. It holds 19 reactions and 23 genes.
The model file names no subsystems; reactions are grouped by the subsystem or pathway that their identifiers have in BiGG, VMH, KEGG or MetaCyc, so a group may be only a fragment of its pathway.

1. ATP:D-ribose 5-phosphotransferase (rxn00772), EC 2.7.1.15
   D-Ribose + ATP <=> ADP + ribose-5-phosphate  (cytosol)
   Genes: peg_2264

2. ATP:D-ribose-5-phosphate pyrophosphotransferase (rxn00770), EC 2.7.6.1
   ATP + ribose-5-phosphate <=> PRPP + AMP  (cytosol)
   Genes: peg_4603

3. D-Ribose-5-phosphate ketol-isomerase (rxn00777), EC 5.3.1.6
   ribose-5-phosphate <=> D-Ribulose5-phosphate  (cytosol)
   Genes: peg_5349

4. D-Ribulose-5-phosphate 3-epimerase (rxn01116), EC 5.1.3.1
   D-Ribulose5-phosphate <=> D-Xylulose5-phosphate  (cytosol)
   Genes: peg_4177

5. Sedoheptulose-7-phosphate:D-glyceraldehyde-3-phosphate (rxn01200), EC 2.2.1.1
   Sedoheptulose7-phosphate + Glyceraldehyde3-phosphate <=> D-Xylulose5-phosphate + ribose-5-phosphate  (cytosol)
   Genes: peg_3510 or peg_3509 or peg_4767

6. Deoxyribokinase (rxn01987), EC 2.7.1.15
   deoxyribose-5-phosphate + ADP <=> ATP + Thyminose  (cytosol)
   Genes: peg_2264

7. beta-D-Glucose-6-phosphate:NADP+ 1-oxoreductase (rxn01975), EC 1.1.1.49
   beta-D-Glucose 6-phosphate + NADP <=> NADPH + 6-phospho-D-glucono-1-5-lactone + H+  (cytosol)
   Genes: peg_5116 or peg_2880

8. 6-Phospho-D-glucono-1,5-lactone lactonohydrolase (rxn01476), EC 3.1.1.31
   6-phospho-D-glucono-1-5-lactone + H2O <=> H+ + 6-Phospho-D-gluconate  (cytosol)
   Genes: peg_5115

9. 6-Phospho-D-gluconate hydro-lyase (rxn01477), EC 4.2.1.12
   6-Phospho-D-gluconate => H2O + 2-Keto-3-deoxy-6-phosphogluconate  (cytosol)
   Genes: peg_5188

10. 2-dehydro-3-deoxy-D-gluconate-6-phosphate (rxn03884), EC 4.1.2.-, 4.1.2.14
   2-Keto-3-deoxy-6-phosphogluconate <=> Glyceraldehyde3-phosphate + Pyruvate  (cytosol)
   Genes: peg_5114

11. Sedoheptulose-7-phosphate:D-glyceraldehyde-3-phosphate (rxn01333), EC 2.2.1.2
   Sedoheptulose7-phosphate + Glyceraldehyde3-phosphate <=> D-fructose-6-phosphate + D-Erythrose4-phosphate  (cytosol)
   Genes: peg_3377

12. ATP:2-dehydro-3-deoxy-D-gluconate 6-phosphotransferase (rxn01123), EC 2.7.1.178, 2.7.1.45
   ATP + 2-keto-3-deoxygluconate <=> ADP + 2-Keto-3-deoxy-6-phosphogluconate  (cytosol)
   Genes: peg_3537

13. ATP:D-Gluconate 6-phosphotransferase (rxn01275), EC 2.7.1.12
   ATP + GLCN <=> ADP + 6-Phospho-D-gluconate  (cytosol)
   Genes: peg_5032

14. 6-Phospho-D-gluconate:NADP+ 2-oxidoreductase (decarboxylating) (rxn01115), EC 1.1.1.351, 1.1.1.44
   6-Phospho-D-gluconate + NADP => NADPH + D-Ribulose5-phosphate + CO2  (cytosol)
   Genes: peg_2879

15. beta-D-Glucose:NAD+ 1-oxoreductase (rxn01108), EC 1.1.1.118, 1.1.1.47
   NAD + beta-D-Glucose <=> NADH + H+ + Gluconolactone  (cytosol)
   Genes: peg_2043

16. D-Glucono-1,5-lactone lactonohydrolase (rxn01107), EC 3.1.1.17
   H2O + Gluconolactone <=> H+ + GLCN  (cytosol)
   Genes: peg_3894

17. D-Gluconate:(acceptor) 2-oxidoreductase (rxn01279), EC 1.1.99.3
   FAD + GLCN <=> FADH2 + 2-Dehydro-D-gluconate  (cytosol)
   Genes: peg_73 and peg_72 and peg_71

18. D-gluconate:NADP+ oxidoreductase (rxn01277), EC 1.1.1.215
   NADP + GLCN <=> NADPH + 2-Dehydro-D-gluconate + H+  (cytosol)
   Genes: peg_993 or peg_3722

19. beta-D-Glucose:NADP+ 1-oxoreductase (rxn01109), EC 1.1.1.119, 1.1.1.47
   beta-D-Glucose + NADP <=> NADPH + H+ + Gluconolactone  (cytosol)
   Genes: peg_2043

Genes: peg_4603, peg_2264, peg_5349, peg_5115, peg_5188, peg_3510, peg_3509, peg_4767, peg_5114, peg_5032, peg_73, peg_72, peg_71, peg_993, peg_3722, peg_5116, peg_2880, peg_3537, peg_2879, peg_4177, peg_3894, peg_2043, peg_3377